Reactions with no subsystem in Dichelobacter nodosus VCS1703A
Subsystem of KBase model GCF_000015345.1, a genome-scale metabolic model of Dichelobacter nodosus VCS1703A. It holds 183 reactions and 136 genes.

reaction | equation | compartment | EC | gene rule | PMID
rxn05250_c0: FACOAL160(ISO) | ATP + CoA + fa6 → PPi + AMP + fa6coa | cytosol | 6.2.1.3 | DNO_RS04935 | -
rxn10219_c0: isohexadecanoyl-1-acylglycerol-3-phosphate O-acyltransferase | fa6coa + 1-isohexadecanoyl-sn-glycerol 3-phosphate → CoA + H+ + 1,2-diisohexadecanoyl-sn-glycerol 3-phosphate | cytosol | 2.3.1.51 | DNO_RS05210 | -
rxn10225_c0: isohexadecanoyl-phosphatidate cytidylyltransferase | CTP + 1,2-diisohexadecanoyl-sn-glycerol 3-phosphate ⇌ PPi + H+ + CDP-1,2-diisohexadecanoylglycerol | cytosol | 2.7.7.41 | DNO_RS03515 | -
rxn10231_c0: isohexadecanoyl-CDPdiacylglycerol-serine O-phosphatidyltransferase | L-Serine + CDP-1,2-diisohexadecanoylglycerol → CMP + 2 H+ + Diisohexadecanoylphosphatidylserine | cytosol | 2.7.8.8 | pssA | -
rxn10264_c0: isohexadecanoyl-CDPdiacylglycerol:sn-glycerol-3-phosphate 3-phosphatidyltransferase | Glycerol-3-phosphate + CDP-1,2-diisohexadecanoylglycerol ⇌ CMP + Diisohexadecanoylphosphatidylglycerophosphate | cytosol | 2.7.8.5 | pgsA | -
rxn10270_c0: isohexadecanoyl-Phosphatidylglycerophosphate phosphohydrolase | H2O + Diisohexadecanoylphosphatidylglycerophosphate → Phosphate + H+ + Diisohexadecanoylphosphatidylglycerol | cytosol | 3.1.3.27 | DNO_RS03260 | -
rxn10210_c0: isohexadecanoyl-glycerol-3-phosphate O-acyltransferase | Glycerol-3-phosphate + fa6coa → CoA + 1-isohexadecanoyl-sn-glycerol 3-phosphate | cytosol | 2.3.1.15 | plsY and plsX | -
rxn05456_c0: 14-methyl-pentadecanoyl-ACP:[acyl-carrier-protein] transferase | CoA + 2 H+ + 14-methyl-pentadecanoyl-ACP ⇌ fa6coa + ACP | cytosol | 2.3.1.0 | fabD | -
rxn05457_c0: [Acyl-carrier-protein] acetyltransferase | CoA + Myristoyl-ACP ⇌ Myristoyl-CoA + ACP | cytosol | - | fabD | -
rxn10203_c0: myristoyl-glycerol-3-phosphate O-acyltransferase | Glycerol-3-phosphate + Myristoyl-CoA → CoA + 1-tetradecanoyl-sn-glycerol 3-phosphate | cytosol | 2.3.1.15 | plsY and plsX | -
rxn10212_c0: myristoyl-1-acylglycerol-3-phosphate O-acyltransferase | H+ + Myristoyl-CoA + 1-tetradecanoyl-sn-glycerol 3-phosphate → CoA + 1,2-ditetradecanoyl-sn-glycerol 3-phosphate | cytosol | 2.3.1.51 | DNO_RS05210 | -
rxn05459_c0: stearyl-ACP:[acyl-carrier-protein] transferase | CoA + H+ + Octodecanoyl-ACP ⇌ strcoa + ACP | cytosol | 2.3.1.3 | fabD | -
rxn10213_c0: stearoyl-1-acylglycerol-3-phosphate O-acyltransferase | H+ + strcoa + 1-octadecanoyl-sn-glycerol 3-phosphate → CoA + 1,2-dioctadecanoyl-sn-glycerol 3-phosphate | cytosol | 2.3.1.51 | DNO_RS05210 | -
rxn05453_c0: 13-methyl-tetra-decanoyl-ACP:[acyl-carrier-protein] transferase | CoA + 2 H+ + 13-methyl-tetra-decanoyl-ACP ⇌ fa3coa + ACP | cytosol | 2.3.1.0 | fabD | -
rxn10208_c0: isopentadecanoyl-glycerol-3-phosphate O-acyltransferase | Glycerol-3-phosphate + fa3coa → CoA + 1-isopentadecanoyl-sn-glycerol 3-phosphate | cytosol | 2.3.1.15 | plsY and plsX | -
rxn10217_c0: isopentadecanoyl-1-acylglycerol-3-phosphate O-acyltransferase | fa3coa + 1-isopentadecanoyl-sn-glycerol 3-phosphate → CoA + H+ + 1,2-diisopentadecanoyl-sn-glycerol 3-phosphate | cytosol | 2.3.1.51 | DNO_RS05210 | -
rxn10223_c0: isopentadecanoyl-phosphatidate cytidylyltransferase | CTP + 1,2-diisopentadecanoyl-sn-glycerol 3-phosphate ⇌ PPi + H+ + CDP-1,2-diisopentadecanoylglycerol | cytosol | 2.7.7.41 | DNO_RS03515 | -
rxn10262_c0: isopentadecanoyl-CDPdiacylglycerol:sn-glycerol-3-phosphate 3-phosphatidyltransferase | Glycerol-3-phosphate + CDP-1,2-diisopentadecanoylglycerol ⇌ CMP + Diisopentadecanoylphosphatidylglycerophosphate | cytosol | 2.7.8.5 | pgsA | -
rxn10268_c0: isopentadecanoyl-Phosphatidylglycerophosphate phosphohydrolase | H2O + Diisopentadecanoylphosphatidylglycerophosphate → Phosphate + H+ + Diisopentadecanoylphosphatidylglycerol | cytosol | 3.1.3.27 | DNO_RS03260 | -
rxn10229_c0: isopentadecanoyl-CDPdiacylglycerol-serine O-phosphatidyltransferase | L-Serine + CDP-1,2-diisopentadecanoylglycerol → CMP + 2 H+ + Diisopentadecanoylphosphatidylserine | cytosol | 2.7.8.8 | pssA | -
rxn05358_c0: 2-methylbutanoyl-CoA:[acyl-carrier-protein] transferase | 2-Methylbutyryl-CoA + ACP ⇌ CoA + H+ + 2-methylbutyryl-ACP | cytosol | 2.3.1.0 | fabD | -
rxn05359_c0: 4-methyl-3-oxo-hexanoyl-ACP:malonyl-[acyl-carrier-protein] C-acyltransferase (decarboxylating) | Malonyl-acyl-carrierprotein- + 2-methylbutyryl-ACP → CO2 + ACP + 4-methyl-3-oxo-hexanoyl-ACP | cytosol | 2.3.1.0 | DNO_RS05955 and fabF | -
rxn05408_c0: 2-methylpropionyl-CoA:[acyl-carrier-protein] transferase | Isobutyryl-CoA + ACP ⇌ CoA + H+ + isobutyryl-ACP | cytosol | 2.3.1.0 | fabD | -
rxn05409_c0: 2-methylpropionyl-ACP:malonyl-[acyl-carrier-protein] C-acyltransferase (decarboxylating) | Malonyl-acyl-carrierprotein- + isobutyryl-ACP → CO2 + ACP + 4-methyl-3-oxo-pentanoyl-ACP | cytosol | 2.3.1.0 | DNO_RS05955 and fabF | -
rxn05452_c0: 14-methyl-hexa-decanoyl-ACP:[acyl-carrier-protein] transferase | CoA + 2 H+ + 14-methyl-hexa-decanoyl-ACP ⇌ fa12coa + ACP | cytosol | 2.3.1.0 | fabD | -
rxn10215_c0: anteisoheptadecanoyl-1-acylglycerol-3-phosphate O-acyltransferase | fa12coa + 1-anteisoheptadecanoyl-sn-glycerol 3-phosphate → CoA + H+ + 1,2-dianteisoheptadecanoyl-sn-glycerol 3-phosphate | cytosol | 2.3.1.51 | DNO_RS05210 | -
rxn10221_c0: anteisoheptadecanoyl-phosphatidate cytidylyltransferase | CTP + 1,2-dianteisoheptadecanoyl-sn-glycerol 3-phosphate ⇌ PPi + H+ + CDP-1,2-dianteisoheptadecanoylglycerol | cytosol | 2.7.7.41 | DNO_RS03515 | -
rxn10227_c0: anteisoheptadecanoyl-CDPdiacylglycerol-serine O-phosphatidyltransferase | L-Serine + CDP-1,2-dianteisoheptadecanoylglycerol → CMP + 2 H+ + Dianteisoheptadecanoylphosphatidylserine | cytosol | 2.7.8.8 | pssA | -
rxn10233_c0: anteisoheptadecanoyl-phosphatidylserine decarboxylase | 2 H+ + Dianteisoheptadecanoylphosphatidylserine → CO2 + Dianteisoheptadecanoylphosphatidylethanolamine | cytosol | 4.1.1.65 | - | -
bio1_biomass: GramNegativeBiomass auto biomass | 35.5403 H2O + 40.1102 ATP + 0.00309647 NAD + 0.00309647 NADP + 0.00309647 CoA + 0.00309647 FAD + 0.00309647 Pyridoxal phosphate + 0.00309647 S-Adenosyl-L-methionine + 0.219088 L-Glutamate + 0.00309647 Heme + 0.00309647 Mn2+ + 0.50987 Glycine + 0.00309647 Zn2+ + 0.427934 L-Alanine + 0.135407 GTP + 0.285438 L-Lysine + 0.200831 L-Aspartate + 0.00309647 GSH + 0.00309647 Sulfate + 0.246697 L-Arginine + 0.0841036 CTP + 0.219088 L-Glutamine + 0.179456 L-Serine + 0.00309647 TPP + 0.00309647 Cu2+ + 0.127801 L-Methionine + 0.0908319 UTP + 0.00309647 Ca2+ + 0.0472019 L-Tryptophan + 0.154519 L-Phenylalanine + 0.120677 L-Tyrosine + 0.0761465 L-Cysteine + 0.00309647 Tetrahydrofolate + 0.00309647 Cl- + 0.375389 L-Leucine + 0.017816 dATP + 0.00309647 Putrescine + 0.0792636 L-Histidine + 0.184355 L-Proline + 0.200831 L-Asparagine + 0.00309647 Co2+ + 0.352233 L-Valine + 0.211073 L-Threonine + 0.00309647 Calomide + 0.00309647 10-Formyltetrahydrofolate + 0.00309647 K+ + 0.00309647 Riboflavin + 0.0142272 dGTP + 0.00309647 Mg + 0.00309647 Spermidine + 0.241799 L-Isoleucine + 0.00309647 5-Methyltetrahydrofolate + 0.0142272 dCTP + 0.017816 TTP + 0.00309647 Siroheme + 0.0250106 Bactoprenyl diphosphate + 0.00309647 Fe2+ + 0.00309647 fe3 + 0.00309647 ACP + 0.00309647 2-Demethylmenaquinone 8 + 0.0250106 core oligosaccharide lipid A + 0.00309647 Menaquinone 8 + 0.010648 phosphatidylethanolamine dioctadecanoyl + 0.010648 Phosphatidylglycerol dioctadecanoyl + 0.00309647 Ubiquinone-8 + 0.0250106 Peptidoglycan polymer (n subunits) + 0.010648 Diisoheptadecanoylphosphatidylethanolamine + 0.010648 Dianteisoheptadecanoylphosphatidylethanolamine + 0.010648 Diisoheptadecanoylphosphatidylglycerol + 0.010648 Dianteisoheptadecanoylphosphatidylglycerol + 0.010648 Stearoylcardiolipin (B. subtilis) + 0.010648 Isoheptadecanoylcardiolipin (B. subtilis) + 0.010648 Anteisoheptadecanoylcardiolipin (B. subtilis) + Protein biosynthesis + DNA replication + RNA transcription → 40 ADP + 39.9969 Phosphate + 0.484604 PPi + 40 H+ + 0.00309647 Dimethylbenzimidazole + 0.00309647 Cobinamide + Biomass + 0.00309647 apo-ACP + 0.0250106 Peptidoglycan polymer (n-1 subunits) | cytosol | - | - | -
rxn10199_c0: Peptidoglycan subunit synthesis | Undecaprenyl-diphospho-N-acetylmuramoyl--N-acetylglucosamine-L-ala-D-glu-meso-2-6-diaminopimeloyl-D-ala-D-ala + Peptidoglycan polymer (n-1 subunits) ⇌ Bactoprenyl diphosphate + Peptidoglycan polymer (n subunits) | cytosol | - | mrcB | -
rxn10260_c0: anteisoheptadecanoyl-CDPdiacylglycerol:sn-glycerol-3-phosphate 3-phosphatidyltransferase | Glycerol-3-phosphate + CDP-1,2-dianteisoheptadecanoylglycerol ⇌ CMP + Dianteisoheptadecanoylphosphatidylglycerophosphate | cytosol | 2.7.8.5 | pgsA | -
rxn10266_c0: anteisoheptadecanoyl-Phosphatidylglycerophosphate phosphohydrolase | H2O + Dianteisoheptadecanoylphosphatidylglycerophosphate → Phosphate + H+ + Dianteisoheptadecanoylphosphatidylglycerol | cytosol | 3.1.3.27 | DNO_RS03260 | -
rxn10338_c0: anteisoheptadecanoyl-cardiolipin synthase | 2 Dianteisoheptadecanoylphosphatidylglycerol → Glycerol + Anteisoheptadecanoylcardiolipin (B. subtilis) | cytosol | - | - | -
rxn10206_c0: anteisoheptadecanoyl-glycerol-3-phosphate O-acyltransferase | Glycerol-3-phosphate + fa12coa → CoA + 1-anteisoheptadecanoyl-sn-glycerol 3-phosphate | cytosol | 2.3.1.15 | plsY and plsX | -
rxn05451_c0: 12-methyl-tetra-decanoyl-ACP:[acyl-carrier-protein] transferase | CoA + 2 H+ + 12-methyl-tetra-decanoyl-ACP ⇌ fa4coa + ACP | cytosol | 2.3.1.0 | fabD | -
rxn10209_c0: anteisopentadecanoyl-glycerol-3-phosphate O-acyltransferase | Glycerol-3-phosphate + fa4coa → CoA + 1-anteisopentadecanoyl-sn-glycerol 3-phosphate | cytosol | 2.3.1.15 | plsY and plsX | -
rxn10218_c0: anteisopentadecanoyl-1-acylglycerol-3-phosphate O-acyltransferase | fa4coa + 1-anteisopentadecanoyl-sn-glycerol 3-phosphate → CoA + H+ + 1,2-dianteisopentadecanoyl-sn-glycerol 3-phosphate | cytosol | 2.3.1.51 | DNO_RS05210 | -
rxn10224_c0: anteisopentadecanoyl-phosphatidate cytidylyltransferase | CTP + 1,2-dianteisopentadecanoyl-sn-glycerol 3-phosphate ⇌ PPi + H+ + CDP-1,2-dianteisopentadecanoylglycerol | cytosol | 2.7.7.41 | DNO_RS03515 | -
rxn10230_c0: anteisopentadecanoyl-CDPdiacylglycerol-serine O-phosphatidyltransferase | L-Serine + CDP-1,2-dianteisopentadecanoylglycerol → CMP + 2 H+ + Dianteisopentadecanoylphosphatidylserine | cytosol | 2.7.8.8 | pssA | -
rxn10263_c0: anteisopentadecanoyl-CDPdiacylglycerol:sn-glycerol-3-phosphate 3-phosphatidyltransferase | Glycerol-3-phosphate + CDP-1,2-dianteisopentadecanoylglycerol ⇌ CMP + Dianteisopentadecanoylphosphatidylglycerophosphate | cytosol | 2.7.8.5 | pgsA | -
rxn10269_c0: anteisopentadecanoyl-Phosphatidylglycerophosphate phosphohydrolase | H2O + Dianteisopentadecanoylphosphatidylglycerophosphate → Phosphate + H+ + Dianteisopentadecanoylphosphatidylglycerol | cytosol | 3.1.3.27 | DNO_RS03260 | -
rxn05455_c0: 12-methyl-tridecanoyl-ACP:[acyl-carrier-protein] transferase | CoA + 2 H+ + 12-methyl-tridecanoyl-ACP ⇌ fa1coa + ACP | cytosol | 2.3.1.0 | fabD | -
rxn10216_c0: isotetradecanoyl-1-acylglycerol-3-phosphate O-acyltransferase | fa1coa + 1-isotetradecanoyl-sn-glycerol 3-phosphate → CoA + H+ + 1,2-diisotetradecanoyl-sn-glycerol 3-phosphate | cytosol | 2.3.1.51 | DNO_RS05210 | -
rxn10222_c0: isotetradecanoyl-phosphatidate cytidylyltransferase | CTP + 1,2-diisotetradecanoyl-sn-glycerol 3-phosphate ⇌ PPi + H+ + CDP-1,2-diisotetradecanoylglycerol | cytosol | 2.7.7.41 | DNO_RS03515 | -
rxn10228_c0: isotetradecanoyl-CDPdiacylglycerol-serine O-phosphatidyltransferase | L-Serine + CDP-1,2-diisotetradecanoylglycerol → CMP + 2 H+ + Diisotetradecanoylphosphatidylserine | cytosol | 2.7.8.8 | pssA | -
rxn10261_c0: isotetradecanoyl-CDPdiacylglycerol:sn-glycerol-3-phosphate 3-phosphatidyltransferase | Glycerol-3-phosphate + CDP-1,2-diisotetradecanoylglycerol ⇌ CMP + Diisotetradecanoylphosphatidylglycerophosphate | cytosol | 2.7.8.5 | pgsA | -
rxn10267_c0: isotetradecanoyl-Phosphatidylglycerophosphate phosphohydrolase | H2O + Diisotetradecanoylphosphatidylglycerophosphate → Phosphate + H+ + Diisotetradecanoylphosphatidylglycerol | cytosol | 3.1.3.27 | DNO_RS03260 | -
rxn10207_c0: isotetradecanoyl-glycerol-3-phosphate O-acyltransferase | Glycerol-3-phosphate + fa1coa → CoA + 1-isotetradecanoyl-sn-glycerol 3-phosphate | cytosol | 2.3.1.15 | plsY and plsX | -
rxn05454_c0: 15-methyl-hexa-decanoyl-ACP:[acyl-carrier-protein] transferase | CoA + 2 H+ + 15-methyl-hexa-decanoyl-ACP ⇌ fa11coa + ACP | cytosol | 2.3.1.0 | fabD | -
rxn10205_c0: isoheptadecanoyl-glycerol-3-phosphate O-acyltransferase | Glycerol-3-phosphate + fa11coa → CoA + 1-isoheptadecanoyl-sn-glycerol 3-phosphate | cytosol | 2.3.1.15 | plsY and plsX | -
rxn10214_c0: isoheptadecanoyl-1-acylglycerol-3-phosphate O-acyltransferase | fa11coa + 1-isoheptadecanoyl-sn-glycerol 3-phosphate → CoA + H+ + 1,2-diisoheptadecanoyl-sn-glycerol 3-phosphate | cytosol | 2.3.1.51 | DNO_RS05210 | -
rxn10220_c0: isoheptadecanoyl-phosphatidate cytidylyltransferase | CTP + 1,2-diisoheptadecanoyl-sn-glycerol 3-phosphate ⇌ PPi + H+ + CDP-1,2-diisoheptadecanoylglycerol | cytosol | 2.7.7.41 | DNO_RS03515 | -
rxn10226_c0: isoheptadecanoyl-CDPdiacylglycerol-serine O-phosphatidyltransferase | L-Serine + CDP-1,2-diisoheptadecanoylglycerol → CMP + 2 H+ + Diisoheptadecanoylphosphatidylserine | cytosol | 2.7.8.8 | pssA | -
rxn10232_c0: isoheptadecanoyl-phosphatidylserine decarboxylase | 2 H+ + Diisoheptadecanoylphosphatidylserine → CO2 + Diisoheptadecanoylphosphatidylethanolamine | cytosol | 4.1.1.65 | - | -
rxn10259_c0: isoheptadecanoyl-CDPdiacylglycerol:sn-glycerol-3-phosphate 3-phosphatidyltransferase | Glycerol-3-phosphate + CDP-1,2-diisoheptadecanoylglycerol ⇌ CMP + Diisoheptadecanoylphosphatidylglycerophosphate | cytosol | 2.7.8.5 | pgsA | -
rxn10265_c0: isoheptadecanoyl-Phosphatidylglycerophosphate phosphohydrolase | H2O + Diisoheptadecanoylphosphatidylglycerophosphate → Phosphate + H+ + Diisoheptadecanoylphosphatidylglycerol | cytosol | 3.1.3.27 | DNO_RS03260 | -
rxn10337_c0: isoheptadecanoyl-cardiolipin synthase | 2 Diisoheptadecanoylphosphatidylglycerol → Glycerol + Isoheptadecanoylcardiolipin (B. subtilis) | cytosol | - | - | -
rxn05383_c0: 3-methylbutanoyl-CoA:[acyl-carrier-protein] transferase | Isovaleryl-CoA + ACP ⇌ CoA + H+ + isovaleryl-ACP | cytosol | 2.3.1.0 | fabD | -
rxn05384_c0: 3-methylbutanoyl-ACP:malonyl-[acyl-carrier-protein] C-acyltransferase (decarboxylating) | Malonyl-acyl-carrierprotein- + isovaleryl-ACP → CO2 + ACP + 5-methyl-3-oxo-hexanoyl-ACP | cytosol | 2.3.1.0 | DNO_RS05955 and fabF | -
rxn05385_c0: 5-methyl-3-oxo-hexanoyl-ACP:NADP+ oxidoreductase | NADPH + H+ + 5-methyl-3-oxo-hexanoyl-ACP ⇌ NADP + 5-methyl-3-hydroxy-hexanoyl-ACP | cytosol | 1.1.1.0 | fabG and fabG | -
rxn05386_c0: 5-methyl-3-hydroxy-hexanoyl-ACP hydro-lyase | 5-methyl-3-hydroxy-hexanoyl-ACP → H2O + 5-methyl-trans-hex-2-enoyl-ACP | cytosol | 4.2.1.0 | - | -
rxn05439_c0: 5-methyl-trans-hex-2-enoyl-ACP:NAD+ oxidoreductase (A-specific) | NADH + H+ + 5-methyl-trans-hex-2-enoyl-ACP → NAD + 5-methyl-hexanoyl-ACP | cytosol | 1.3.1.0 | DNO_RS00340 | -
rxn05388_c0: 5-methyl-hexanoyl-ACP:malonyl-[acyl-carrier-protein] C-acyltransferase (decarboxylating) | Malonyl-acyl-carrierprotein- + 5-methyl-hexanoyl-ACP → CO2 + ACP + 7-methyl-3-oxo-octanoyl-ACP | cytosol | 2.3.1.0 | DNO_RS05955 and fabF | -
rxn05389_c0: 7-methyl-3-oxo-octanoyl-ACP:NADP+ oxidoreductase | NADPH + H+ + 7-methyl-3-oxo-octanoyl-ACP ⇌ NADP + 7-methyl-3-hydroxy-octanoyl-ACP | cytosol | 1.1.1.0 | fabG and fabG | -
rxn05390_c0: 7-methyl-3-hydroxy-octanoyl-ACP hydro-lyase | 7-methyl-3-hydroxy-octanoyl-ACP → H2O + 7-methyl-trans-oct-2-enoyl-ACP | cytosol | 4.2.1.0 | - | -
rxn05440_c0: 7-methyl-trans-oct-2-enoyl-ACP:NAD+ oxidoreductase (A-specific) | NADH + H+ + 7-methyl-trans-oct-2-enoyl-ACP → NAD + 7-methyl-octanoyl-ACP | cytosol | 1.3.1.0 | DNO_RS00340 | -
rxn05392_c0: 7-methyl-octanoyl-ACP:malonyl-[acyl-carrier-protein] C-acyltransferase (decarboxylating) | Malonyl-acyl-carrierprotein- + 7-methyl-octanoyl-ACP → CO2 + ACP + 9-methyl-3-oxo-decanoyl-ACP | cytosol | 2.3.1.0 | DNO_RS05955 and fabF | -
rxn05393_c0: 9-methyl-3-oxo-decanoyl-ACP:NADP+ oxidoreductase | NADPH + H+ + 9-methyl-3-oxo-decanoyl-ACP ⇌ NADP + 9-methyl-3-hydroxy-decanoyl-ACP | cytosol | 1.1.1.0 | fabG and fabG | -
rxn05394_c0: 9-methyl-3-hydroxy-decanoyl-ACP hydro-lyase | 9-methyl-3-hydroxy-decanoyl-ACP → H2O + 9-methyl-trans-dec-2-enoyl-ACP | cytosol | 4.2.1.0 | - | -
rxn05441_c0: 9-methyl-trans-dec-2-enoyl-ACP:NAD+ oxidoreductase (A-specific) | NADH + H+ + 9-methyl-trans-dec-2-enoyl-ACP → NAD + 9-methyl-decanoyl-ACP | cytosol | 1.3.1.0 | DNO_RS00340 | -
rxn05396_c0: 9-methyl-decanoyl-ACP:malonyl-[acyl-carrier-protein] C-acyltransferase (decarboxylating) | Malonyl-acyl-carrierprotein- + 9-methyl-decanoyl-ACP → CO2 + ACP + 11-methyl-3-oxo-dodecanoyl-ACP | cytosol | 2.3.1.0 | DNO_RS05955 and fabF | -
rxn05397_c0: 11-methyl-3-oxo-dodecanoyl-ACP:NADP+ oxidoreductase | NADPH + H+ + 11-methyl-3-oxo-dodecanoyl-ACP ⇌ NADP + 11-methyl-3-hydroxy-dodecanoyl-ACP | cytosol | 1.1.1.0 | fabG and fabG | -
rxn05398_c0: 11-methyl-3-hydroxy-dodecanoyl-ACP hydro-lyase | 11-methyl-3-hydroxy-dodecanoyl-ACP → H2O + 11-methyl-trans-dodec-2-enoyl-ACP | cytosol | 4.2.1.0 | - | -
rxn05442_c0: 11-methyl-trans-dodec-2-enoyl-ACP:NAD+ oxidoreductase (A-specific) | NADH + H+ + 11-methyl-trans-dodec-2-enoyl-ACP → NAD + 11-methyl-dodecanoyl-ACP | cytosol | 1.3.1.0 | DNO_RS00340 | -
rxn05400_c0: 11-methyl-dodecanoyl-ACP:malonyl-[acyl-carrier-protein] C-acyltransferase (decarboxylating) | Malonyl-acyl-carrierprotein- + 11-methyl-dodecanoyl-ACP → CO2 + ACP + 13-methyl-3-oxo-tetra-decanoyl-ACP | cytosol | 2.3.1.0 | DNO_RS05955 and fabF | -
rxn05401_c0: 13-methyl-3-oxo-tetra-decanoyl-ACP:NADP+ oxidoreductase | NADPH + H+ + 13-methyl-3-oxo-tetra-decanoyl-ACP ⇌ NADP + 13-methyl-3-hydroxy-tetra-decanoyl-ACP | cytosol | 1.1.1.0 | fabG and fabG | -
rxn05402_c0: 13-methyl-3-hydroxy-tetra-decanoyl-ACP hydro-lyase | 13-methyl-3-hydroxy-tetra-decanoyl-ACP → H2O + 13-methyl-trans-tetra-dec-2-enoyl-ACP | cytosol | 4.2.1.0 | - | -
rxn05443_c0: 13-methyl-trans-tetra-dec-2-enoyl-ACP:NAD+ oxidoreductase (A-specific) | NADH + H+ + 13-methyl-trans-tetra-dec-2-enoyl-ACP → NAD + 13-methyl-tetra-decanoyl-ACP | cytosol | 1.3.1.0 | DNO_RS00340 | -
rxn05404_c0: 13-methyl-tetra-decanoyl-ACP:malonyl-[acyl-carrier-protein] C-acyltransferase (decarboxylating) | Malonyl-acyl-carrierprotein- + 13-methyl-tetra-decanoyl-ACP → CO2 + ACP + 15-methyl-3-oxo-hexa-decanoyl-ACP | cytosol | 2.3.1.0 | DNO_RS05955 and fabF | -
rxn05405_c0: 15-methyl-3-oxo-hexa-decanoyl-ACP:NADP+ oxidoreductase | NADPH + H+ + 15-methyl-3-oxo-hexa-decanoyl-ACP ⇌ NADP + 15-methyl-3-hydroxy-hexa-decanoyl-ACP | cytosol | 1.1.1.0 | fabG and fabG | -
rxn05406_c0: 15-methyl-3-hydroxy-hexa-decanoyl-ACP hydro-lyase | 15-methyl-3-hydroxy-hexa-decanoyl-ACP → H2O + 15-methyl-trans-hexa-dec-2-enoyl-ACP | cytosol | 4.2.1.0 | - | -
rxn05444_c0: 15-methyl-trans-hexa-dec-2-enoyl-ACP:NAD+ oxidoreductase (A-specific) | NADH + H+ + 15-methyl-trans-hexa-dec-2-enoyl-ACP → NAD + 15-methyl-hexa-decanoyl-ACP | cytosol | 1.3.1.0 | DNO_RS00340 | -
rxn05410_c0: 4-methyl-3-oxo-pentanoyl-ACP:NADP+ oxidoreductase | NADPH + H+ + 4-methyl-3-oxo-pentanoyl-ACP ⇌ NADP + 4-methyl-3-hydroxy-pentanoyl-ACP | cytosol | 1.1.1.0 | fabG and fabG | -
rxn05360_c0: 4-methyl-3-oxo-hexanoyl-ACP:NADP+ oxidoreductase | NADPH + H+ + 4-methyl-3-oxo-hexanoyl-ACP ⇌ NADP + 4-methyl-3-hydroxy-hexanoyl-ACP | cytosol | 1.1.1.0 | fabG and fabG | -
rxn05361_c0: 4-methyl-3-hydroxy-hexanoyl-ACP hydro-lyase | 4-methyl-3-hydroxy-hexanoyl-ACP → H2O + 4-methyl-trans-hex-2-enoyl-ACP | cytosol | 4.2.1.0 | - | -
rxn05433_c0: 4-methyl-trans-hex-2-enoyl-ACP:NAD+ oxidoreductase (A-specific) | NADH + H+ + 4-methyl-trans-hex-2-enoyl-ACP → NAD + 4-methyl-hexanoyl-ACP | cytosol | 1.3.1.0 | DNO_RS00340 | -
rxn05363_c0: 4-methyl-hexanoyl-ACP:malonyl-[acyl-carrier-protein] C-acyltransferase (decarboxylating) | Malonyl-acyl-carrierprotein- + 4-methyl-hexanoyl-ACP → CO2 + ACP + 6-methyl-3-oxo-octanoyl-ACP | cytosol | 2.3.1.0 | DNO_RS05955 and fabF | -
rxn05364_c0: 6-methyl-3-oxo-octanoyl-ACP:NADP+ oxidoreductase | NADPH + H+ + 6-methyl-3-oxo-octanoyl-ACP ⇌ NADP + 6-methyl-3-hydroxy-octanoyl-ACP | cytosol | 1.1.1.0 | fabG and fabG | -
rxn05365_c0: 6-methyl-3-hydroxy-octanoyl-ACP hydro-lyase | 6-methyl-3-hydroxy-octanoyl-ACP → H2O + 6-methyl-trans-oct-2-enoyl-ACP | cytosol | 4.2.1.0 | - | -
rxn05434_c0: 6-methyl-trans-oct-2-enoyl-ACP:NAD+ oxidoreductase (A-specific) | NADH + H+ + 6-methyl-trans-oct-2-enoyl-ACP → NAD + 6-methyl-octanoyl-ACP | cytosol | 1.3.1.0 | DNO_RS00340 | -
rxn05367_c0: 6-methyl-octanoyl-ACP:malonyl-[acyl-carrier-protein] C-acyltransferase (decarboxylating) | Malonyl-acyl-carrierprotein- + 6-methyl-octanoyl-ACP → CO2 + ACP + 8-methyl-3-oxo-decanoyl-ACP | cytosol | 2.3.1.0 | DNO_RS05955 and fabF | -
rxn05368_c0: 8-methyl-3-oxo-decanoyl-ACP:NADP+ oxidoreductase | NADPH + H+ + 8-methyl-3-oxo-decanoyl-ACP ⇌ NADP + 8-methyl-3-hydroxy-decanoyl-ACP | cytosol | 1.1.1.0 | fabG and fabG | -
rxn05369_c0: 8-methyl-3-hydroxy-decanoyl-ACP hydro-lyase | 8-methyl-3-hydroxy-decanoyl-ACP → H2O + 8-methyl-trans-dec-2-enoyl-ACP | cytosol | 4.2.1.0 | - | -
rxn05435_c0: 8-methyl-trans-dec-2-enoyl-ACP:NAD+ oxidoreductase (A-specific) | NADH + H+ + 8-methyl-trans-dec-2-enoyl-ACP → NAD + 8-methyl-decanoyl-ACP | cytosol | 1.3.1.0 | DNO_RS00340 | -
rxn05371_c0: 8-methyl-decanoyl-ACP:malonyl-[acyl-carrier-protein] C-acyltransferase (decarboxylating) | Malonyl-acyl-carrierprotein- + 8-methyl-decanoyl-ACP → CO2 + ACP + 10-methyl-3-oxo-dodecanoyl-ACP | cytosol | 2.3.1.0 | DNO_RS05955 and fabF | -
rxn05372_c0: 10-methyl-3-oxo-dodecanoyl-ACP:NADP+ oxidoreductase | NADPH + H+ + 10-methyl-3-oxo-dodecanoyl-ACP ⇌ NADP + 10-methyl-3-hydroxy-dodecanoyl-ACP | cytosol | 1.1.1.0 | fabG and fabG | -
rxn05373_c0: 10-methyl-3-hydroxy-dodecanoyl-ACP hydro-lyase | 10-methyl-3-hydroxy-dodecanoyl-ACP → H2O + 10-methyl-trans-dodec-2-enoyl-ACP | cytosol | 4.2.1.0 | - | -
rxn05436_c0: 10-methyl-trans-dodec-2-enoyl-ACP:NAD+ oxidoreductase (A-specific) | NADH + H+ + 10-methyl-trans-dodec-2-enoyl-ACP → NAD + 10-methyl-dodecanoyl-ACP | cytosol | 1.3.1.0 | DNO_RS00340 | -
rxn05375_c0: 10-methyl-dodecanoyl-ACP:malonyl-[acyl-carrier-protein] C-acyltransferase (decarboxylating) | Malonyl-acyl-carrierprotein- + 10-methyl-dodecanoyl-ACP → CO2 + ACP + 12-methyl-3-oxo-tetra-decanoyl-ACP | cytosol | 2.3.1.0 | DNO_RS05955 and fabF | -
rxn05376_c0: 12-methyl-3-oxo-tetra-decanoyl-ACP:NADP+ oxidoreductase | NADPH + H+ + 12-methyl-3-oxo-tetra-decanoyl-ACP ⇌ NADP + 12-methyl-3-hydroxy-tetra-decanoyl-ACP | cytosol | 1.1.1.0 | fabG and fabG | -
rxn05377_c0: 12-methyl-3-hydroxy-tetra-decanoyl-ACP hydro-lyase | 12-methyl-3-hydroxy-tetra-decanoyl-ACP → H2O + 12-methyl-trans-tetra-dec-2-enoyl-ACP | cytosol | 4.2.1.0 | - | -
rxn05437_c0: 12-methyl-trans-tetra-dec-2-enoyl-ACP:NAD+ oxidoreductase (A-specific) | NADH + H+ + 12-methyl-trans-tetra-dec-2-enoyl-ACP → NAD + 12-methyl-tetra-decanoyl-ACP | cytosol | 1.3.1.0 | DNO_RS00340 | -
rxn05379_c0: 12-methyl-tetra-decanoyl-ACP:malonyl-[acyl-carrier-protein] C-acyltransferase (decarboxylating) | Malonyl-acyl-carrierprotein- + 12-methyl-tetra-decanoyl-ACP → CO2 + ACP + 14-methyl-3-oxo-hexa-decanoyl-ACP | cytosol | 2.3.1.0 | DNO_RS05955 and fabF | -
rxn05380_c0: 14-methyl-3-oxo-hexa-decanoyl-ACP:NADP+ oxidoreductase | NADPH + H+ + 14-methyl-3-oxo-hexa-decanoyl-ACP ⇌ NADP + 14-methyl-3-hydroxy-hexa-decanoyl-ACP | cytosol | 1.1.1.0 | fabG and fabG | -
rxn05381_c0: 14-methyl-3-hydroxy-hexa-decanoyl-ACP hydro-lyase | 14-methyl-3-hydroxy-hexa-decanoyl-ACP → H2O + 14-methyl-trans-hexa-dec-2-enoyl-ACP | cytosol | 4.2.1.0 | - | -
rxn05438_c0: 14-methyl-trans-hexa-dec-2-enoyl-ACP:NAD+ oxidoreductase (A-specific) | NADH + H+ + 14-methyl-trans-hexa-dec-2-enoyl-ACP → NAD + 14-methyl-hexa-decanoyl-ACP | cytosol | 1.3.1.0 | DNO_RS00340 | -
rxn13783_c0: DNA replication | → DNA replication | cytosol | - | parE and dnaG and gyrB and ssb and DNO_RS05990 and scpB and dnaA and DNO_RS02310 and parC and dnaE and holA and DNO_RS00795 and ssb and gyrA and dnaX and ligA and DNO_RS02970 and topA and priA and dnaN | -
rxn12008_c0: rxn12008 | Isopentenyldiphosphate + all-trans-Heptaprenyl diphosphate → PPi + H+ + Farnesylfarnesylgeraniol | cytosol | 2.5.1.- | DNO_RS04660 | -
rxn12637_c0: aminopeptidase | H2O + gly-asp-L ⇌ Glycine + L-Aspartate | cytosol | 3.4.13.18 | map or DNO_RS05690 or pepN or (DNO_RS00055 and DNO_RS00230) | -
rxn12846_c0: Gly-Phe aminopeptidase | H2O + Gly-Phe ⇌ Glycine + L-Phenylalanine | cytosol | 3.4.11.2 | map or DNO_RS05690 or pepN or (DNO_RS00055 and DNO_RS00230) | -
rxn12641_c0: aminopeptidase | H2O + L-alanylglycine ⇌ Glycine + L-Alanine | cytosol | 3.4.13.18 | map or DNO_RS05690 or pepN or (DNO_RS00055 and DNO_RS00230) | -
rxn12847_c0: Gly-Try aminopeptidase | H2O + Gly-Tyr ⇌ Glycine + L-Tyrosine | cytosol | 3.4.11.2 | map or DNO_RS05690 or pepN or (DNO_RS00055 and DNO_RS00230) | -
rxn12646_c0: aminopeptidase | H2O + Gly-Gln ⇌ Glycine + L-Glutamine | cytosol | 3.4.13.18 | map or DNO_RS05690 or pepN or (DNO_RS00055 and DNO_RS00230) | -
rxn12844_c0: Gly-Cys aminopeptidase | H2O + Gly-Cys ⇌ Glycine + L-Cysteine | cytosol | 3.4.11.2 | map or DNO_RS05690 or pepN or (DNO_RS00055 and DNO_RS00230) | -
rxn12634_c0: methionyl aminopeptidase | H2O + gly-glu-L ⇌ L-Glutamate + Glycine | cytosol | - | map or DNO_RS05690 or pepN or (DNO_RS00055 and DNO_RS00230) | -
rxn01210_c0: 10-Formyltetrahydrofolate:L-glutamate ligase (ADP-forming) | ATP + L-Glutamate + 10-Formyltetrahydrofolate → ADP + Phosphate + H+ + 10-Formyl-THF-L-glutamate | cytosol | 6.3.2.12, 6.3.2.17 | DNO_RS01960 | -
rxn12640_c0: methionyl aminopeptidase | H2O + ala-L-glu-L ⇌ L-Glutamate + L-Alanine | cytosol | - | map or DNO_RS05690 or pepN or (DNO_RS00055 and DNO_RS00230) | -
rxn12644_c0: methionyl aminopeptidase | H2O + ala-L-Thr-L ⇌ L-Alanine + L-Threonine | cytosol | - | map or DNO_RS05690 or pepN or (DNO_RS00055 and DNO_RS00230) | -
rxn12639_c0: aminopeptidase | H2O + Ala-Gln ⇌ L-Alanine + L-Glutamine | cytosol | 3.4.13.18 | map or DNO_RS05690 or pepN or (DNO_RS00055 and DNO_RS00230) | -
rxn12633_c0: aminopeptidase | H2O + ala-L-asp-L ⇌ L-Alanine + L-Aspartate | cytosol | 3.4.13.18 | map or DNO_RS05690 or pepN or (DNO_RS00055 and DNO_RS00230) | -
rxn12642_c0: aminopeptidase | H2O + Ala-His ⇌ L-Alanine + L-Histidine | cytosol | 3.4.13.18 | map or DNO_RS05690 or pepN or (DNO_RS00055 and DNO_RS00230) | -
rxn12636_c0: methionyl aminopeptidase | H2O + H+ + met-L-ala-L ⇌ L-Alanine + L-Methionine | cytosol | - | map or DNO_RS05690 or pepN or (DNO_RS00055 and DNO_RS00230) | -
rxn12635_c0: aminopeptidase | H2O + Gly-Met ⇌ Glycine + L-Methionine | cytosol | 3.4.13.18 | map or DNO_RS05690 or pepN or (DNO_RS00055 and DNO_RS00230) | -
rxn12845_c0: Gly-Leu aminopeptidase | H2O + Gly-Leu ⇌ Glycine + L-Leucine | cytosol | 3.4.11.2 | map or DNO_RS05690 or pepN or (DNO_RS00055 and DNO_RS00230) | -
rxn12645_c0: methionyl aminopeptidase | H2O + gly-asn-L ⇌ Glycine + L-Asparagine | cytosol | - | map or DNO_RS05690 or pepN or (DNO_RS00055 and DNO_RS00230) | -
rxn13143_c0: Threonine dehydrogenase | NADH + Acetate + Glycine + 2 H+ → H2O + NAD + L-Threonine | cytosol | - | - | -
rxn10060_c0: NAD kinase (dTTP) | NAD + TTP ⇌ NADP + H+ + dTDP | cytosol | 2.7.1.23 | DNO_RS05230 | -
rxn12638_c0: methionyl aminopeptidase | H2O + gly-pro-L → Glycine + L-Proline | cytosol | - | map or DNO_RS05690 or pepN or (DNO_RS00055 and DNO_RS00230) | -
rxn02268_c0: (S)-2-methylbutanoyl-CoA:oxygen 2,3-oxidoreductase | O2 + 2 2-Methylbutyryl-CoA ⇌ 2 H2O + 2 Tiglyl-CoA | cytosol | 1.3.99.2 | DNO_RS04585 | -
rxn05248_c0: FACOAL150(anteiso) | ATP + CoA + fa4 → PPi + AMP + fa4coa | cytosol | 6.2.1.3 | DNO_RS04935 | -
rxn05229_c0: NCAIR synthetase and NCAIR mutase | ATP + H2CO3 + AIR → ADP + Phosphate + H+ + 5'-Phosphoribosyl-4-carboxy-5-aminoimidazole | cytosol | - | purE and DNO_RS00360 | -
rxn05450_c0: 14-methyl-trans-pentadec-2-enoyl-ACP:NAD+ oxidoreductase (A-specific) | NADH + H+ + 14-methyl-trans-pentadec-2-enoyl-ACP → NAD + 14-methyl-pentadecanoyl-ACP | cytosol | 1.3.1.0 | DNO_RS00340 | -
rxn06673_c0: Acetyl-CoA:carbon-dioxide ligase (ADP-forming) | Acetyl-CoA + Carboxybiotin-carboxyl-carrier protein → Malonyl-CoA + Holo-[carboxylase] | cytosol | 6.4.1.2 | accD and DNO_RS05380 | -
rxn05448_c0: 10-methyl-trans-undec-2-enoyl-ACP:NAD+ oxidoreductase (A-specific) | NADH + H+ + 10-methyl-trans-undec-2-enoyl-ACP → NAD + 10-methyl-undecanoyl-ACP | cytosol | 1.3.1.0 | DNO_RS00340 | -
rxn05425_c0: 10-methyl-undecanoyl-ACP:malonyl-[acyl-carrier-protein] C-acyltransferase (decarboxylating) | Malonyl-acyl-carrierprotein- + 10-methyl-undecanoyl-ACP → CO2 + ACP + 12-methyl-3-oxo-tridecanoyl-ACP | cytosol | 2.3.1.0 | DNO_RS05955 and fabF | -
rxn05426_c0: 12-methyl-3-oxo-tridecanoyl-ACP:NADP+ oxidoreductase | NADPH + H+ + 12-methyl-3-oxo-tridecanoyl-ACP ⇌ NADP + 12-methyl-3-hydroxy-tridecanoyl-ACP | cytosol | 1.1.1.0 | fabG and fabG | -
rxn05446_c0: 6-methyl-trans-hept-2-enoyl-ACP:NAD+ oxidoreductase (A-specific) | NADH + H+ + 6-methyl-trans-hept-2-enoyl-ACP → NAD + 6-methyl-heptanoyl-ACP | cytosol | 1.3.1.0 | DNO_RS00340 | -
rxn05417_c0: 6-methyl-heptanoyl-ACP:malonyl-[acyl-carrier-protein] C-acyltransferase (decarboxylating) | Malonyl-acyl-carrierprotein- + 6-methyl-heptanoyl-ACP → CO2 + ACP + 8-methyl-3-oxo-nonanoyl-ACP | cytosol | 2.3.1.0 | DNO_RS05955 and fabF | -
rxn05418_c0: 8-methyl-3-oxo-nonanoyl-ACP:NADP+ oxidoreductase | NADPH + H+ + 8-methyl-3-oxo-nonanoyl-ACP ⇌ NADP + 8-methyl-3-hydroxy-nonanoyl-ACP | cytosol | 1.1.1.0 | fabG and fabG | -
rxn09562_c0: guanylate kinase (GMP:dATP) | H+ + dATP + GMP ⇌ GDP + dADP | cytosol | - | gmk | -
rxn13784_c0: RNA transcription | → RNA transcription | cytosol | - | DNO_RS01165 and rpoB and DNO_RS05225 and rpoD and nusA and rnc and rnpA and rpoC and DNO_RS06165 and trmD | -
rxn12643_c0: aminopeptidase | H2O + Ala-Leu → L-Alanine + L-Leucine | cytosol | 3.4.13.18 | map or DNO_RS05690 or pepN or (DNO_RS00055 and DNO_RS00230) | -
rxn05251_c0: FACOAL170(anteiso) | ATP + CoA + fa12 → PPi + AMP + fa12coa | cytosol | 6.2.1.3 | DNO_RS04935 | -
rxn13782_c0: Protein biosynthesis | → Protein biosynthesis | cytosol | - | rpsH and rplV and rpsN and rplD and rplQ and rpsO and rpsU and argS and rpsR and rplU and rplR and rplM and rpmA and ykgO and rpsE and rpsB and hisS and pheS and rpsG and pheT and thrS and rplT and ileS and DNO_RS01705 and rplE and cysS and serS and rpsS and glyS and glyQ and rpmD and leuS and gatC and rplS and metG and gltX and rpsC and rpsD and rplA and rplI and DNO_RS06240 and rpsM and alaS and rplC and rpmF and rplB and rpsT and gatA and lysS and rplF and aspS and rpsK and rplO and rplL and rplJ and gatB and rpsI and rpmI and DNO_RS02020 and rplP and rplW and rplX and tyrS and fmt and tilS and DNO_RS06235 and rpsF and rpsL and rpsJ and rpmC and rpmB and rpsP and trpS | -
rxn00137_c0: Adenosine 3',5'-bisphosphate 3'-phosphohydrolase | H2O + Adenosine 3-5-bisphosphate → Phosphate + AMP | cytosol | 3.1.3.7 | DNO_RS04980 | -
rxn05460_c0: 3-Oxooctodecanoyl-ACP:malonyl-[acyl-carrier-protein] C-acyltransferase (decarboxylating) | hexadecanoyl-acp + Malonyl-acyl-carrierprotein- → CO2 + ACP + 3-Oxooctodecanoyl-ACP | cytosol | 2.3.1.0 | DNO_RS05955 and fabF | -
rxn05461_c0: 3-Hydroxyoctodecanoyl-ACP:NADP+ oxidoreductase | NADPH + H+ + 3-Oxooctodecanoyl-ACP ⇌ NADP + 3-Hydroxyoctodecanoyl-ACP | cytosol | 1.1.1.0 | fabG and fabG | -
rxn04132_c0: rxn04132 | H2O + 5-Hydroxyisourate → CO2 + H+ + (R)-Allantoin | cytosol | - | - | -
rxn05247_c0: FACOAL140(ISO) | ATP + CoA + fa1 → PPi + AMP + fa1coa | cytosol | 6.2.1.3 | DNO_RS04935 | -
rxn05445_c0: 4-methyl-trans-pent-2-enoyl-ACP:NAD+ oxidoreductase (A-specific) | NADH + H+ + 4-methyl-trans-pent-2-enoyl-ACP → NAD + 4-methyl-pentanoyl-ACP | cytosol | 1.3.1.0 | DNO_RS00340 | -
rxn05413_c0: 4-methyl-pentanoyl-ACP:malonyl-[acyl-carrier-protein] C-acyltransferase (decarboxylating) | Malonyl-acyl-carrierprotein- + 4-methyl-pentanoyl-ACP → CO2 + ACP + 6-methyl-3-oxo-heptanoyl-ACP | cytosol | 2.3.1.0 | DNO_RS05955 and fabF | -
rxn05414_c0: 6-methyl-3-oxo-heptanoyl-ACP:NADP+ oxidoreductase | NADPH + H+ + 6-methyl-3-oxo-heptanoyl-ACP ⇌ NADP + 6-methyl-3-hydroxy-heptanoyl-ACP | cytosol | 1.1.1.0 | fabG and fabG | -
rxn05449_c0: 12-methyl-trans-tridec-2-enoyl-ACP:NAD+ oxidoreductase (A-specific) | NADH + H+ + 12-methyl-trans-tridec-2-enoyl-ACP → NAD + 12-methyl-tridecanoyl-ACP | cytosol | 1.3.1.0 | DNO_RS00340 | -
rxn05429_c0: 12-methyl-tridecanoyl-ACP:malonyl-[acyl-carrier-protein] C-acyltransferase (decarboxylating) | Malonyl-acyl-carrierprotein- + 12-methyl-tridecanoyl-ACP → CO2 + ACP + 14-methyl-3-oxo-pentadecanoyl-ACP | cytosol | 2.3.1.0 | DNO_RS05955 and fabF | -
rxn05430_c0: 14-methyl-3-oxo-pentadecanoyl-ACP:NADP+ oxidoreductase | NADPH + H+ + 14-methyl-3-oxo-pentadecanoyl-ACP ⇌ NADP + 14-methyl-3-hydroxy-pentadecanoyl-ACP | cytosol | 1.1.1.0 | fabG and fabG | -
rxn00743_c0: Glycerone phosphate phosphohydrolase (alkaline optimum) | H2O + Glycerone-phosphate → Phosphate + Glycerone | cytosol | 3.1.3.1, 3.1.3.2 | DNO_RS00495 | -
rxn10202_c0: glycerol-3-phosphate: acyl-coa acyltransferase (16:0) | H+ + Glycerol-3-phosphate + Palmitoyl-CoA → CoA + 1-hexadecanoyl-sn-glycerol 3-phosphate | cytosol | 2.3.1.15 | plsY and plsX | -
rxn10211_c0: palmitoyl-1-acylglycerol-3-phosphate O-acyltransferase | Palmitoyl-CoA + 1-hexadecanoyl-sn-glycerol 3-phosphate → CoA + 1,2-dihexadecanoyl-sn-glycerol 3-phosphate | cytosol | 2.3.1.51 | DNO_RS05210 | -
rxn05252_c0: FACOAL170(ISO) | ATP + CoA + fa11 → PPi + AMP + fa11coa | cytosol | 6.2.1.3 | DNO_RS04935 | -
rxn00558_c0: D-glucose-6-phosphate aldose-ketose-isomerase | D-glucose-6-phosphate ⇌ D-fructose-6-phosphate | cytosol | 5.3.1.9 | pgi | -
rxn05249_c0: FACOAL150(ISO) | ATP + CoA + fa3 → PPi + AMP + fa3coa | cytosol | 6.2.1.3 | DNO_RS04935 | -
rxn01241_c0: Dihydrolipoamide:NAD+ oxidoreductase | NAD + Dihydrolipoamide ⇌ NADH + H+ + Lipoamide | cytosol | 1.8.1.4 | lpdA | -
rxn05447_c0: 8-methyl-trans-non-2-enoyl-ACP:NAD+ oxidoreductase (A-specific) | NADH + H+ + 8-methyl-trans-non-2-enoyl-ACP → NAD + 8-methyl-nonanoyl-ACP | cytosol | 1.3.1.0 | DNO_RS00340 | -
rxn05421_c0: 8-methyl-nonanoyl-ACP:malonyl-[acyl-carrier-protein] C-acyltransferase (decarboxylating) | Malonyl-acyl-carrierprotein- + 8-methyl-nonanoyl-ACP → CO2 + ACP + 10-methyl-3-oxo-undecanoyl-ACP | cytosol | 2.3.1.0 | DNO_RS05955 and fabF | -
rxn05422_c0: 10-methyl-3-oxo-undecanoyl-ACP:NADP+ oxidoreductase | NADPH + H+ + 10-methyl-3-oxo-undecanoyl-ACP ⇌ NADP + 10-methyl-3-hydroxy-undecanoyl-ACP | cytosol | 1.1.1.0 | fabG and fabG | -
rxn04133_c0: rxn04133 | H2O + 5-Hydroxyisourate → CO2 + H+ + Allantoin | cytosol | - | - | -
rxn06526_c0: protein-dithiol:NADP+ oxidoreductase | NADP + Protein dithiol ⇌ NADPH + H+ + Protein disulfide | cytosol | 1.8.1.8 | dsbD | -
rxn05464_c0: trans-Octodec-2-enoyl-ACP:NAD+ oxidoreductase (A-specific) | NADH + H+ + trans-Octodec-2-enoyl-ACP → NAD + Octodecanoyl-ACP | cytosol | 1.3.1.0 | DNO_RS00340 | -
rxn01923_c0: 2-Methylpropanoyl-CoA:oxygen 2,3-oxidoreductase | O2 + 2 Isobutyryl-CoA → 2 H2O + 2 Methacrylyl-CoA | cytosol | 1.3.99.2 | DNO_RS04585 | -
rxn04675_c0: menaquinone biosynthesis protein-related | 2-Oxoglutarate + H+ + Isochorismate → CO2 + Pyruvate + SHCHC | cytosol | 2.5.1.64, 4.1.1.71, 4.1.3.- | - | -
rxn02185_c0: 2-Acetolactate pyruvate-lyase (carboxylating) | Pyruvate + 2-Hydroxyethyl-ThPP → TPP + ALCTT | cytosol | 2.2.1.6 | - | -
rxn12220_c0: coproporphyrinogen oxidase | 2 O2 + 2 H+ + CoproporphyrinogenIII → 2 CO2 + 2 H2O2 + ProtoporphyrinogenIX | cytosol | - | - | -
rxn12224_c0: 2-octaprenyl-6-methoxyphenol hydroxylase | O2 + 2-Octaprenyl-6-methoxyphenol → H2O + 2-Octaprenyl-6-methoxy-1,4-benzoquinone | cytosol | - | - | -
rxn01874_c0: S-Adenosyl-L-methionine:dimethyl-sulfide S-methyltransferase | S-Adenosyl-homocysteine + Trimethylsulfonium → S-Adenosyl-L-methionine + Methyl sulfide | cytosol | 2.1.1.96 | - | -
rxn13085_c0: Spermidine synthase | S-Adenosyl-L-methionine + Putrescine → CO2 + 5-Methylthioadenosine + Spermidine | cytosol | - | - | -
rxn00125_c0: S-Adenosyl-L-methionine hydrolase | H+ + 5-Methylthioadenosine + L-Homoserine → H2O + S-Adenosyl-L-methionine | cytosol | 3.3.1.2 | - | -
rxn10336_c0: stearoyl-cardiolipin synthase | 2 Phosphatidylglycerol dioctadecanoyl → Glycerol + Stearoylcardiolipin (B. subtilis) | cytosol | - | - | -
rxn12239_c0: 4-hydroxy-benzyl-alcohol dehydrogenase | NAD + 4-Hydroxy-benzylalcohol → NADH + H+ + p-Hydroxybenzaldehyde | cytosol | - | - | -
rxn12676_c0: Enoyl-CoA hydratase/aldolase | Acetyl-CoA + p-Hydroxybenzaldehyde → H2O + 4-Coumaroyl-CoA | cytosol | - | - | -
rxn00050_c0: rxn00050 | 2 Hydantoin-propionate → O2 + 2 H+ + 2 4-Imidazolone-5-propanoate | cytosol | 1.14.13.- | - | -
rxn09296_c0: hydrogen peroxide reductase (thioredoxin) | H2O2 + trdrd → 2 H2O + trdox | cytosol | 1.11.1.- | trxA | -
rxn11676_c0: acetyl-phosphate ammonia:thioredoxin disulfide oxidoreductase(glycine-forming) | H2O + NH3 + Acetylphosphate + trdox → Phosphate + Glycine + H+ + trdrd | cytosol | 1.21.4.2 | - | -